Glycolysis/gluconeogenesis in Escherichia coli MS 187 1
Subsystem of AGORA2 Escherichia coli MS 187 1, a genome-scale metabolic model of Escherichia coli MS 187 1, version 2.01. It holds 38 reactions and 67 genes.

1. 6-phospho-beta-glucosidase, EC 3.2.1.86
   H2O + Salicin 6-phosphate => 2-(Hydroxymethyl)phenol + D-Glucose 6-phosphate  (cytosol)
   Genes: WP_000078767.1 or HMPREF9550_RS17695 or WP_000110340.1 or WP_001338826.1 or WP_000643219.1 or HMPREF9550_RS00275
   MetaNetX MNXR68225

2. alpha-D-Glucose 6-phosphate ketol-isomerase, EC 5.3.1.9
   D-Glucose 6-phosphate <=> beta-D-glucose 6-phosphate  (cytosol)
   Genes: WP_000001921.1 or HMPREF9550_RS10955
   MetaNetX MNXR69084

3. beta-D-Glucose 6-phosphate ketol-isomerase, EC 5.3.1.9
   beta-D-glucose 6-phosphate <=> D-Fructose 6-phosphate  (cytosol)
   Genes: WP_000001921.1 or HMPREF9550_RS10955
   MetaNetX MNXR82946

4. Phosphofructokinase, EC 2.7.1.11
   ATP + D-Fructose 6-phosphate => ADP + D-Fructose 1,6-bisphosphate + H+  (cytosol)
   Genes: 749547.3.2961_23.peg or 749547.3.3758_22.peg
   MetaNetX MNXR102507

5. Fructose-Bisphosphate Aldolase, EC 4.1.2.13
   D-Fructose 1,6-bisphosphate <=> Dihydroxyacetone phosphate + Glyceraldehyde 3-phosphate  (cytosol)
   Genes: 749547.3.3100_4.peg or 749547.3.488_5.peg
   Rhea 14732; KEGG R01068; MetaNetX MNXR99459

6. Triose-Phosphate Isomerase, EC 5.3.1.1
   Dihydroxyacetone phosphate <=> Glyceraldehyde 3-phosphate  (cytosol)
   Genes: 749547.3.3754_45.peg
   KEGG R01015; MetaNetX MNXR104918

7. Glyceraldehyde-3-Phosphate Dehydrogenase, EC 1.2.1.12, 1.2.1.59
   Glyceraldehyde 3-phosphate + NAD+ + phosphate <=> 3-Phospho-D-glyceroyl phosphate + H+ + NADH  (cytosol)
   Genes: 749547.3.53_11.peg
   Rhea 10303; KEGG R01061; MetaNetX MNXR100040

8. Acylphosphatase, EC 3.6.1.7
   3-Phospho-D-glyceroyl phosphate + H2O => 3-Phospho-D-glycerate + H+ + phosphate  (cytosol)
   Genes: HMPREF9550_RS0120790
   KEGG R01515; MetaNetX MNXR95410

9. Phosphoglycerate Kinase, EC 2.7.2.3
   3-Phospho-D-glycerate + ATP <=> 3-Phospho-D-glyceroyl phosphate + ADP  (cytosol)
   Genes: 749547.3.487_30.peg
   Rhea 14804; KEGG R01512; MetaNetX MNXR102538

10. Diphosphoglyceromutase, EC 5.4.2.4
   3-Phospho-D-glyceroyl phosphate <=> 2,3-bisphosphonato-D-glycerate(5-) + H+  (cytosol)
   Genes: HMPREF9550_RS08430
   MetaNetX MNXR97765

11. Phosphoglycerate Mutase, EC 5.4.2.1, 5.4.2.11, 5.4.2.12
   D-Glycerate 2-phosphate <=> 3-Phospho-D-glycerate  (cytosol)
   Genes: 749547.3.1700_33.peg or 749547.3.2816_33.peg or 749547.3.323_34.peg
   Rhea 15904; KEGG R01518; MetaNetX MNXR102547

12. Fructose-Bisphosphatase, EC 3.1.3.11
   D-Fructose 1,6-bisphosphate + H2O => D-Fructose 6-phosphate + phosphate  (cytosol)
   Genes: 749547.3.3748_10.peg or 749547.3.417_8.peg or 749547.3.483_10.peg
   MetaNetX MNXR99465

13. Glucose-6-Phosphate Isomerase, EC 5.3.1.9
   D-Glucose 6-phosphate <=> D-Fructose 6-phosphate  (cytosol)
   Genes: 749547.3.2013_27.peg
   MetaNetX MNXR102535

14. phosphoglucomutase, EC 5.4.2.2
   beta D-Glucose 1-phosphate <=> beta-D-glucose 6-phosphate  (cytosol)
   Genes: (WP_000775794.1 or HMPREF9550_RS19135) or (HMPREF9550_RS19135 or WP_000775794.1)
   MetaNetX MNXR6562

15. Phosphoglucomutase, EC 5.4.2.2, 5.4.2.5, 5.4.2.8
   D-Glucose 1-phosphate <=> D-Glucose 6-phosphate  (cytosol)
   Genes: (WP_001297249.1 or HMPREF9550_RS00060) or (WP_000775794.1 or HMPREF9550_RS19135)
   KEGG R08639; MetaNetX MNXR102548

16. Salicin 6 phosphate glucohydrolase, EC 3.2.1.86
   H2O + Salicin 6-phosphate => 2-(Hydroxymethyl)phenol + beta-D-glucose 6-phosphate  (cytosol)
   Genes: HMPREF9550_RS07590 or (WP_000110340.1 or WP_001338826.1 or HMPREF9550_RS00275 or WP_000643219.1 or WP_000078767.1 or HMPREF9550_RS17695) or (WP_001338826.1 or HMPREF9550_RS00275 or WP_000643219.1 or WP_000110340.1 or HMPREF9550_RS17695 or WP_000078767.1)
   MetaNetX MNXR54928

17. Arbutin 6-phosphate glucohydrolase, EC 3.2.1.86
   Arbutin 6-phosphate + H2O => D-Glucose 6-phosphate + Hydroquinone  (cytosol)
   Genes: WP_000110340.1 or WP_000643219.1 or HMPREF9550_RS00275 or WP_001338826.1 or HMPREF9550_RS17695 or WP_000078767.1
   MetaNetX MNXR80352

18. Arbutin 6-phosphate glucohydrolase, EC 3.2.1.86
   Arbutin 6-phosphate + H2O => beta-D-glucose 6-phosphate + Hydroquinone  (cytosol)
   Genes: HMPREF9550_RS07590 or (WP_000078767.1 or HMPREF9550_RS17695 or HMPREF9550_RS00275 or WP_000643219.1 or WP_001338826.1 or WP_000110340.1) or (WP_000078767.1 or HMPREF9550_RS17695 or WP_001338826.1 or WP_000643219.1 or HMPREF9550_RS00275 or WP_000110340.1)
   MetaNetX MNXR79708

19. alpha-D-Hexose 1-phosphate 1,6-phosphomutase
   alpha-D-Hexose 1-phosphate <=> alpha-D-Hexose 6-phosphate  (cytosol)
   Genes: HMPREF9550_RS19135 or WP_000775794.1

20. alcohol dehydrogenase (ethanol), EC 1.1.1.1, 1.1.1.71
   Ethanol + NAD+ <=> Acetaldehyde + H+ + NADH  (cytosol)
   Genes: (HMPREF9550_RS17990 or WP_000645220.1 or HMPREF9550_RS11785 or WP_001301151.1 or HMPREF9550_RS19520 or HMPREF9550_RS19920 or WP_024198738.1) or (WP_024198738.1 or HMPREF9550_RS19520 or HMPREF9550_RS19920 or WP_000645220.1 or HMPREF9550_RS17990 or HMPREF9550_RS11785 or WP_001301151.1)
   Rhea 25293; KEGG R00754; MetaNetX MNXR95725

21. Aldehyde Dehydrogenase (Acetaldehyde, NAD), EC 1.2.1.3, 1.2.1.5
   Acetaldehyde + H2O + NAD+ => Acetate + 2 H+ + NADH  (cytosol)
   Genes: WP_000138605.1 or WP_000115936.1 or WP_000153502.1 or WP_001075690.1
   Rhea 25297; KEGG R00710; MetaNetX MNXR95749

22. Acetyl Coenzyme A Synthetase, EC 6.2.1.1
   Acetate + ATP + CoA => Acetyl-CoA + AMP + Diphosphate  (cytosol)
   Genes: HMPREF9550_RS07950 or WP_000078239.1
   Rhea 23179; KEGG R00235; MetaNetX MNXR95413

23. pyruvate dehydrogenase (dihydrolipoamide) reversible, EC 2.3.1.12
   S-Acetyldihydrolipoamide + CoA <=> Acetyl-CoA + dihydrolipoamide  (cytosol)
   Genes: HMPREF9550_RS02770
   MetaNetX MNXR55828

24. pyruvate dehydrogenase (dihydrolipoamide dehydrogenase), EC 1.8.1.4
   dihydrolipoamide + NAD+ => H+ + lipoamide + NADH  (cytosol)
   Genes: HMPREF9550_RS02775 or HMPREF9550_RS02775 or HMPREF9550_RS20020
   MetaNetX MNXR55548

25. aldehyde dehydrogenase D glyceraldehyde NAD
   D-Glyceraldehyde + H2O + NAD+ => D-glycerate + 2 H+ + NADH  (cytosol)
   Genes: WP_001075690.1 or WP_000153502.1 or WP_000138605.1 or WP_000115936.1

26. 6-phospho-beta-glucosidase, EC 3.2.1.86
   6-Phospho-beta-D-glucosyl-(1,4)-D-glucose + H2O => D-Glucose 6-phosphate + D-glucose  (cytosol)
   Genes: (WP_000643219.1 or HMPREF9550_RS00275 or WP_001338826.1 or WP_000110340.1 or WP_000078767.1 or HMPREF9550_RS17695) or (WP_000078767.1 or HMPREF9550_RS17695 or WP_001338826.1 or WP_000643219.1 or HMPREF9550_RS00275 or WP_000110340.1)
   MetaNetX MNXR93692

27. aldose 1-epimerase (glucose), reversible, EC 5.1.3.3
   beta D-glucose <=> D-glucose  (cytosol)
   Genes: (HMPREF9550_RS12290 or WP_001295268.1) or HMPREF9550_RS12305
   MetaNetX MNXR93728

28. Hexokinase (D-Glucose:ATP), EC 2.7.1.1, 2.7.1.2
   ATP + D-glucose => ADP + D-Glucose 6-phosphate + H+  (cytosol)
   Genes: HMPREF9550_RS16030 or WP_000170346.1
   Rhea 17828; KEGG R00299; MetaNetX MNXR100612

29. Enolase, EC 4.2.1.11
   D-Glycerate 2-phosphate <=> H2O + Phosphoenolpyruvate  (cytosol)
   Genes: 749547.3.3349_3.peg
   Rhea 10167; KEGG R00658; MetaNetX MNXR97932

30. Pyruvate Kinase, EC 2.7.1.40
   ADP + H+ + Phosphoenolpyruvate => ATP + Pyruvate  (cytosol)
   Genes: 749547.3.1186_36.peg or 749547.3.3013_36.peg
   Rhea 18160; KEGG R00200; MetaNetX MNXR103371

31. L-Lactate Dehydrogenase, EC 1.1.1.27
   L-lactate + NAD+ <=> H+ + NADH + Pyruvate  (cytosol)
   Genes: HMPREF9550_RS18520 or HMPREF9550_RS18520
   Rhea 23447; KEGG R00703; MetaNetX MNXR101040

32. phosphoenolpyruvate synthase, EC 2.7.9.2
   ATP + H2O + Pyruvate => AMP + 2 H+ + Phosphoenolpyruvate + phosphate  (cytosol)
   Genes: HMPREF9550_RS06570 or WP_000069410.1
   MetaNetX MNXR4414

33. fructose-1-phosphate kinase, EC 2.7.1.56
   ATP + D-Fructose 1-phosphate => ADP + D-Fructose 1,6-bisphosphate + H+  (cytosol)
   Genes: ((HMPREF9550_RS08285 or WP_000091263.1) and unknown gene) or (HMPREF9550_RS12295 or WP_000053415.1)
   MetaNetX MNXR2301

34. Glucose-1-phosphatase, irreversible
   D-Glucose 1-phosphate + H2O => D-glucose + phosphate  (cytosol)
   Genes: HMPREF9550_RS13265

35. glucose-1-phosphate adenylyltransferase, EC 2.7.7.27
   ATP + D-Glucose 1-phosphate + H+ => ADP alpha-D-glucoside(2-) + Diphosphate  (cytosol)
   Genes: unknown gene and (HMPREF9550_RS05700 or WP_000253975.1)
   MetaNetX MNXR33815

36. ATPD-glucose 6-phosphotransferase, EC 2.7.1.1
   ATP + beta D-glucose => ADP + beta-D-glucose 6-phosphate + H+  (cytosol)
   Genes: HMPREF9550_RS16030 or WP_000170346.1
   MetaNetX MNXR5673

37. 3-Phospho-D-erythronate hydro-lyase
   3-Phospho-D-erythronate <=> H2O + Phosphoenol-4-deoxy-3-tetrulosonate  (cytosol)
   Genes: WP_001255628.1 or HMPREF9550_RS04275

38. Phosphofructokinase, EC 2.7.1.11
   ATP + D-Tagatose 6-phosphate => ADP + H+ + D-Tagatose 1,6-biphosphate  (cytosol)
   Genes: (unknown gene and (HMPREF9550_RS08285 or WP_000091263.1)) or HMPREF9550_RS03235 or WP_001260328.1 or (WP_000053415.1 or HMPREF9550_RS12295)
   MetaNetX MNXR4173